Path2Models BMID000000141769: Selenocompound metabolism
Organism: Acetobacter pasteurianus IFO 3283-32
8 reactions and 9 genes.
The model assigns no subsystems; reactions are grouped by the KEGG pathway of their KEGG reaction, so a group may be only a fragment of its pathway. Arrows are two-way because the pipeline did not curate directions.

1. Hydrogen selenide:NADP+ oxidoreductase, EC 1.8.1.2, 1.8.1.9
   2 H(+) + 3 H2O + 3 NADP(+) + hydrogen selenide <=> 5 H(+) + selenous acid + 3 NADPH  (intracellular)
   Genes: APA32_06240 or APA32_16900
   KEGG R03596

2. L-selenocysteine selenide-lyase (L-alanine-forming), EC 4.4.1.16
   H(+) + L-alanine zwitterion + an oxidized electron acceptor + hydrogen selenide <=> AH2 + L-selenocysteine zwitterion  (intracellular)
   Genes: APA32_16590
   KEGG R03599

3. ATP:selenate adenylyltransferase, EC 2.7.7.4
   2 H(+) + selenic acid + ATP <=> 2 H(+) + diphosphate(3-) + adenosine 5'-phosphoselenate  (intracellular)
   Genes: APA32_11620 or APA32_11630
   KEGG R04929

4. Selenomethionine:tRNAMet ligase (AMP-forming), EC 6.1.1.10
   diphosphate(3-) + AMP + Sem-tRNA(Met) <=> L-selenomethionine + ATP + tRNA(Met)  (intracellular)
   Genes: APA32_11470
   KEGG R04773

5. 5-methyltetrahydropteroyltri-L-glutamate:L-selenohomocysteine Se-methyltransferase, EC 2.1.1.13, 2.1.1.14
   5 H(+) + L-selenomethionine + tetrahydropteroyltri-L-glutamate(4-) <=> 5 H(+) + selenohomocysteine + 5-methyltetrahydropteroyltri-L-glutamate(4-)  (intracellular)
   Genes: APA32_24490 or APA32_42270
   KEGG R09365

6. Selenocystathionine L-homocysteine-lyase (deaminating), EC 4.4.1.8
   2 H(+) + NH4(+) + pyruvate + selenohomocysteine <=> 2 H(+) + L-selenocystathionine + H2O  (intracellular)
   Genes: APA32_11930
   KEGG R04941

7. Se-methyl-L-selenocysteine methaneselenol-lyase (deaminating; pyruvate-forming), EC 4.4.1.16
   H2O + Se-methyl-L-selenocysteine zwitterion <=> NH4(+) + pyruvate + methylselenol  (intracellular)
   Genes: APA32_16590
   KEGG R09366

8. methaneselenol:NADP+ oxidoreductase, EC 1.8.1.9
   2 H2O + 2 NADP(+) + methylselenol <=> 2 H(+) + Methylselenic acid + 2 NADPH  (intracellular)
   Genes: APA32_06240 or APA32_16900
   KEGG R09372

Genes: APA32_06240, APA32_16900, APA32_11470, APA32_16590, APA32_11620, APA32_11630, APA32_11930, APA32_24490, APA32_42270